# Nucleotide metabolism - Thermaerobacter sp. FW80
KEGG pathway thef01232
Organism: Thermaerobacter sp. FW80 (Prokaryotes > Bacteria > Clostridia > Thermaerobacter)
Projected from a reference pathway through KEGG orthologs, so not all of it need apply to this organism.
Class: Pathway map

Deoxyribonucleotide biosynthesis, ADP/GDP/CDP/UDP => dATP/dGTP/dCTP/dUTP (module M00053, complete in this genome):
1. ADP => dADP. dADP + Thioredoxin disulfide + H2O <=> Thioredoxin + ADP (R02017, EC 1.17.4.1). Catalysed by ribonucleoside-diphosphate reductase alpha chain: E1B22_01480, E1B22_05235; ribonucleoside-diphosphate reductase beta chain: E1B22_01475.
2. dADP <=> dATP. ATP + dADP <=> ADP + dATP (R01137, EC 2.7.4.6). Catalysed by nucleoside-diphosphate kinase: E1B22_09155.
3. New starting compound: GDP => dGDP. dGDP + Thioredoxin disulfide + H2O <=> GDP + Thioredoxin (R02019, EC 1.17.4.1). Catalysed by ribonucleoside-diphosphate reductase alpha chain: E1B22_01480, E1B22_05235; ribonucleoside-diphosphate reductase beta chain: E1B22_01475.
4. dGDP <=> dGTP. ATP + dGDP <=> ADP + dGTP (R01857, EC 2.7.4.6). Catalysed by nucleoside-diphosphate kinase: E1B22_09155.
5. New starting compound: CDP => dCDP. dCDP + Thioredoxin disulfide + H2O <=> Thioredoxin + CDP (R02024, EC 1.17.4.1). Catalysed by ribonucleoside-diphosphate reductase alpha chain: E1B22_01480, E1B22_05235; ribonucleoside-diphosphate reductase beta chain: E1B22_01475.
6. dCDP <=> dCTP. ATP + dCDP <=> ADP + dCTP (R02326, EC 2.7.4.6). Catalysed by nucleoside-diphosphate kinase: E1B22_09155.
7. New starting compound: UDP <=> dUDP. dUDP + Thioredoxin disulfide + H2O <=> Thioredoxin + UDP (R02018, EC 1.17.4.1). Catalysed by ribonucleoside-diphosphate reductase alpha chain: E1B22_01480, E1B22_05235; ribonucleoside-diphosphate reductase beta chain: E1B22_01475.
8. dUDP <=> dUTP. ATP + dUDP <=> ADP + dUTP (R02331, EC 2.7.4.6). Catalysed by nucleoside-diphosphate kinase: E1B22_09155.

Guanine ribonucleotide biosynthesis, IMP => GDP,GTP (module M00050, complete in this genome):
1. IMP => Xanthosine 5'-phosphate. IMP + NAD+ + H2O <=> Xanthosine 5'-phosphate + NADH + H+ (R01130, EC 1.1.1.205). Catalysed by IMP dehydrogenase: guaB (E1B22_04965).
2. Xanthosine 5'-phosphate => GMP. ATP + Xanthosine 5'-phosphate + Ammonia <=> AMP + Diphosphate + GMP (R01230, EC 6.3.5.2). Catalysed by GMP synthase (glutamine-hydrolysing): guaA (E1B22_05005). Alternatively: ATP + Xanthosine 5'-phosphate + L-Glutamine + H2O <=> AMP + Diphosphate + GMP + L-Glutamate (R01231, EC 6.3.5.2). Catalysed by GMP synthase (glutamine-hydrolysing): guaA.
3. GMP <=> GDP. ATP + GMP <=> ADP + GDP (R00332, EC 2.7.4.8). Catalysed by guanylate kinase: E1B22_08245.
4. GDP <=> GTP. ATP + GDP <=> ADP + GTP (R00330, EC 2.7.4.6). Catalysed by nucleoside-diphosphate kinase: E1B22_09155.

Pyrimidine ribonucleotide biosynthesis, UMP => UDP/UTP,CDP/CTP (module M00052, complete in this genome):
1. UMP <=> UDP. ATP + UMP <=> ADP + UDP (R00158, EC 2.7.4.22). Catalysed by uridylate kinase: E1B22_08695.
2. UDP <=> UTP. ATP + UDP <=> ADP + UTP (R00156, EC 2.7.4.6). Catalysed by nucleoside-diphosphate kinase: E1B22_09155.
3. UTP => CTP. ATP + UTP + Ammonia <=> ADP + Orthophosphate + CTP (R00571, EC 6.3.4.2). Catalysed by CTP synthase: E1B22_03470. Alternatively: ATP + UTP + L-Glutamine + H2O <=> ADP + Orthophosphate + CTP + L-Glutamate (R00573, EC 6.3.4.2). Catalysed by CTP synthase: E1B22_03470.
4. CTP <=> CDP. ATP + CDP <=> ADP + CTP (R00570, EC 2.7.4.6). Catalysed by nucleoside-diphosphate kinase: E1B22_09155.

Pyrimidine deoxyribonucleotide biosynthesis, UDP => dTTP (module M00938, partly present):
1. UDP <=> dUDP. Reaction R02018 (E1B22_01480, E1B22_05235, E1B22_01475), as in step 7 of module M00053.
2. dUDP <=> dUTP. Reaction R02331 (E1B22_09155), as in step 8 of module M00053.
3. dUTP => dUMP. dUTP + H2O <=> dUMP + Diphosphate (R02100, EC 3.6.1.23). Catalysed by dUTP diphosphatase: E1B22_08810.
4. dUMP => dTMP. Reaction R02101 or R06613. No gene is listed for this step.
5. dTMP => dTDP. ATP + dTMP <=> ADP + dTDP (R02094, EC 2.7.4.9). Catalysed by dTMP kinase: tmk (E1B22_03900).
6. dTDP <=> dTTP. ATP + dTDP <=> ADP + dTTP (R02093, EC 2.7.4.6). Catalysed by nucleoside-diphosphate kinase: E1B22_09155.

Adenine ribonucleotide degradation, AMP => Urate (module M00958, partly present):
1. AMP => IMP. Reaction R00181. No gene is listed for this step.
2. IMP => Inosine. IMP + H2O <=> Inosine + Orthophosphate (R01126, EC 3.1.3.5). Catalysed by 5'/3'-nucleotidase: surE (E1B22_09125).
3. From the substrate of step 1: AMP => Adenosine. AMP + H2O <=> Adenosine + Orthophosphate (R00183, EC 3.1.3.5). Catalysed by 5'/3'-nucleotidase: surE.
4. Adenosine => Inosine. Adenosine + H2O <=> Inosine + Ammonia (R01560, EC 3.5.4.4). Catalysed by purine-nucleoside/S-methyl-5'-thioadenosine phosphorylase / adenosine deaminase: E1B22_08055.
5. Inosine <=> Hypoxanthine. Inosine + Orthophosphate <=> Hypoxanthine + alpha-D-Ribose 1-phosphate (R01863, EC 2.4.2.1). Catalysed by purine-nucleoside/S-methyl-5'-thioadenosine phosphorylase / adenosine deaminase: E1B22_08055.
6. Hypoxanthine => Xanthine. Hypoxanthine + NAD+ + H2O <=> Xanthine + NADH + H+ (R01768, EC 1.17.1.4). Catalysed by xanthine dehydrogenase YagS FAD-binding subunit: E1B22_10620; xanthine dehydrogenase YagT iron-sulfur-binding subunit: E1B22_10630.
7. Xanthine => Urate. Xanthine + NAD+ + H2O <=> Urate + NADH + H+ (R02103, EC 1.17.1.4). Catalysed by xanthine dehydrogenase YagS FAD-binding subunit: E1B22_10620; xanthine dehydrogenase YagT iron-sulfur-binding subunit: E1B22_10630.

Adenine ribonucleotide biosynthesis, IMP => ADP,ATP (module M00049, partly present):
1. IMP => N6-(1,2-Dicarboxyethyl)-AMP. GTP + IMP + L-Aspartate <=> GDP + Orthophosphate + N6-(1,2-Dicarboxyethyl)-AMP (R01135, EC 6.3.4.4). Catalysed by adenylosuccinate synthase: E1B22_03540.
2. N6-(1,2-Dicarboxyethyl)-AMP => AMP. Reaction R01083. No gene is listed for this step.
3. AMP <=> ADP. ATP + AMP <=> 2 ADP (R00127, EC 2.7.4.3). Catalysed by adenylate kinase: E1B22_03135.
4. ADP <=> ATP. ATP + NDP <=> ADP + Nucleoside triphosphate (R00331, EC 2.7.4.6). Catalysed by nucleoside-diphosphate kinase: E1B22_09155.

Guanine ribonucleotide degradation, GMP => Urate (module M00959, partly present):
1. GMP => Guanosine. GMP + H2O <=> Guanosine + Orthophosphate (R01227, EC 3.1.3.5). Catalysed by 5'/3'-nucleotidase: surE.
2. Guanosine <=> Guanine. Guanosine + Orthophosphate <=> Guanine + alpha-D-Ribose 1-phosphate (R02147, EC 2.4.2.1). Catalysed by purine-nucleoside/S-methyl-5'-thioadenosine phosphorylase / adenosine deaminase: E1B22_08055.
3. Guanine => Xanthine. Reaction R01676. No gene is listed for this step.
4. Xanthine => Urate. Reaction R02103 (E1B22_10620, E1B22_10630), as in step 7 of module M00958.

Further reactions:
- Adenine <=> AMP. AMP + Diphosphate <=> Adenine + 5-Phospho-alpha-D-ribose 1-diphosphate (R00190, EC 2.4.2.7). Catalysed by adenine phosphoribosyltransferase: E1B22_09600.
- Adenine => Hypoxanthine. Adenine + H2O <=> Hypoxanthine + Ammonia (R01244, EC 3.5.4.2). Catalysed by adenine deaminase: E1B22_10345.
- Hypoxanthine => IMP. IMP + Diphosphate <=> Hypoxanthine + 5-Phospho-alpha-D-ribose 1-diphosphate (R01132, EC 2.4.2.8). Catalysed by hypoxanthine phosphoribosyltransferase: hpt (E1B22_05275).
- dGMP => Deoxyguanosine. dGMP + H2O <=> Deoxyguanosine + Orthophosphate (R01968, EC 3.1.3.5). Catalysed by 5'/3'-nucleotidase: surE.
- Guanine => GMP. GMP + Diphosphate <=> Guanine + 5-Phospho-alpha-D-ribose 1-diphosphate (R01229, EC 2.4.2.8). Catalysed by hypoxanthine phosphoribosyltransferase: hpt.
- dGMP <=> dGDP. ATP + dGMP <=> ADP + dGDP (R02090, EC 2.7.4.8). Catalysed by guanylate kinase: E1B22_08245.
- Uracil => UMP. UMP + Diphosphate <=> Uracil + 5-Phospho-alpha-D-ribose 1-diphosphate (R00966, EC 2.4.2.9). Catalysed by pyrimidine operon attenuation protein / uracil phosphoribosyltransferase: pyrR (E1B22_08120).
- UMP => Uridine. UMP + H2O <=> Uridine + Orthophosphate (R00963, EC 3.1.3.5). Catalysed by 5'/3'-nucleotidase: surE.
- Uridine <=> Uracil. Uridine + Orthophosphate <=> Uracil + alpha-D-Ribose 1-phosphate (R01876, EC 2.4.2.2). Catalysed by pyrimidine-nucleoside phosphorylase: E1B22_09780.
- CMP => Cytidine. CMP + H2O <=> Cytidine + Orthophosphate (R00511, EC 3.1.3.5). Catalysed by 5'/3'-nucleotidase: surE.
- CMP <=> CDP. ATP + CMP <=> ADP + CDP (R00512, EC 2.7.4.25). Catalysed by CMP/dCMP kinase: E1B22_09235.
- Cytidine <=> Cytosine. Cytidine + Orthophosphate <=> Cytosine + alpha-D-Ribose 1-phosphate (R02296, EC 2.4.2.2). Catalysed by pyrimidine-nucleoside phosphorylase: E1B22_09780.
- dCMP => dUMP. dCMP + H2O <=> dUMP + Ammonia (R01663, EC 3.5.4.12). Catalysed by dCMP deaminase: E1B22_11815.
- dUMP => dUDP. ATP + dUMP <=> ADP + dUDP (R02098, EC 2.7.4.9). Catalysed by dTMP kinase: tmk.
- dUMP => Deoxyuridine. dUMP + H2O <=> Deoxyuridine + Orthophosphate (R02102, EC 3.1.3.5). Catalysed by 5'/3'-nucleotidase: surE.
- Deoxyuridine => dUMP. ATP + Deoxyuridine <=> ADP + dUMP (R02099, EC 2.7.1.21). Catalysed by thymidine kinase: E1B22_09790.
- dCMP => Deoxycytidine. dCMP + H2O <=> Deoxycytidine + Orthophosphate (R01664, EC 3.1.3.5). Catalysed by 5'/3'-nucleotidase: surE.
- dCMP <=> dCDP. ATP + dCMP <=> ADP + dCDP (R01665, EC 2.7.4.25). Catalysed by CMP/dCMP kinase: E1B22_09235.
- dTMP => Thymidine. dTMP + H2O <=> Thymidine + Orthophosphate (R01569, EC 3.1.3.5). Catalysed by 5'/3'-nucleotidase: surE.
- Thymidine => dTMP. ATP + Thymidine <=> ADP + dTMP (R01567, EC 2.7.1.21). Catalysed by thymidine kinase: E1B22_09790.
- Thymidine <=> Thymine. Thymidine + Orthophosphate <=> Thymine + 2-Deoxy-D-ribose 1-phosphate (R01570, EC 2.4.2.2). Catalysed by pyrimidine-nucleoside phosphorylase: E1B22_09780.
- dTTP => dTMP. dTTP + H2O <=> dTMP + Diphosphate (R11323, EC 3.6.1.9, 3.6.1.-). Catalysed by nucleoside triphosphate diphosphatase: mazG (E1B22_04030); nucleoside triphosphate pyrophosphatase: maf (E1B22_02795).
- Adenosine <=> Adenine. Adenosine + Orthophosphate <=> Adenine + alpha-D-Ribose 1-phosphate (R01561, EC 2.4.2.1). Catalysed by purine-nucleoside/S-methyl-5'-thioadenosine phosphorylase / adenosine deaminase: E1B22_08055.
- Xanthine => Xanthosine 5'-phosphate. Xanthosine 5'-phosphate + Diphosphate <=> Xanthine + 5-Phospho-alpha-D-ribose 1-diphosphate (R02142, EC 2.4.2.8). Catalysed by hypoxanthine phosphoribosyltransferase: hpt.
- Xanthosine 5'-phosphate => Xanthosine. Xanthosine 5'-phosphate + H2O <=> Xanthosine + Orthophosphate (R02719, EC 3.1.3.5). Catalysed by 5'/3'-nucleotidase: surE.
- ATP => AMP. ATP + H2O <=> AMP + Diphosphate (R00087, EC 3.6.1.9). Catalysed by nucleoside triphosphate diphosphatase: mazG.
- GTP => GMP. GTP + H2O <=> GMP + Diphosphate (R00426, EC 3.6.1.9). Catalysed by nucleoside triphosphate diphosphatase: mazG.
- UTP => UMP. UTP + H2O <=> UMP + Diphosphate (R00662, EC 3.6.1.9, 3.6.1.-). Catalysed by nucleoside triphosphate diphosphatase: mazG; nucleoside triphosphate pyrophosphatase: maf.
- CTP => CMP. CTP + H2O <=> CMP + Diphosphate (R00515, EC 3.6.1.9, 3.6.1.-). Catalysed by nucleoside triphosphate diphosphatase: mazG; nucleoside triphosphate pyrophosphatase: maf.
- XTP => Xanthosine 5'-phosphate. XTP + H2O <=> Xanthosine 5'-phosphate + Diphosphate (R02720, EC 3.6.1.66). Catalysed by XTP/dITP diphosphohydrolase: E1B22_02905.
- dIDP <=> dITP. ATP + dIDP <=> ADP + dITP (R03530, EC 2.7.4.6). Catalysed by nucleoside-diphosphate kinase: E1B22_09155.
- dITP => 2'-Deoxyinosine 5'-phosphate. dITP + H2O <=> 2'-Deoxyinosine 5'-phosphate + Diphosphate (R03531, EC 3.6.1.66). Catalysed by XTP/dITP diphosphohydrolase: E1B22_02905.
- 2'-Deoxyinosine 5'-phosphate => Deoxyinosine. 2'-Deoxyinosine 5'-phosphate + H2O <=> Deoxyinosine + Orthophosphate (R12958, EC 3.1.3.5). Catalysed by 5'/3'-nucleotidase: surE.
- XTP => XDP. XTP + H2O <=> XDP + Orthophosphate (R12589, EC 3.6.1.73). Catalysed by inosine/xanthosine triphosphatase: yjjX (E1B22_10450).
- ITP => IDP. ITP + H2O <=> IDP + Orthophosphate (R00719, EC 3.6.1.73). Catalysed by inosine/xanthosine triphosphatase: yjjX.
- IDP <=> ITP. ATP + IDP <=> ADP + ITP (R00722, EC 2.7.4.6). Catalysed by nucleoside-diphosphate kinase: E1B22_09155.
- dAMP <=> dADP. ATP + dAMP <=> ADP + dADP (R01547, EC 2.7.4.3). Catalysed by adenylate kinase: E1B22_03135.
- dAMP => Deoxyadenosine. dAMP + H2O <=> Deoxyadenosine + Orthophosphate (R02088, EC 3.1.3.5). Catalysed by 5'/3'-nucleotidase: surE.

Modules complete in this genome:
- Guanine ribonucleotide biosynthesis, IMP => GDP,GTP (M00050)
- Pyrimidine ribonucleotide biosynthesis, UMP => UDP/UTP,CDP/CTP (M00052)
- Deoxyribonucleotide biosynthesis, ADP/GDP/CDP/UDP => dATP/dGTP/dCTP/dUTP (M00053)
